Nucleotide interconversion in an organism or community that the file does not name
Subsystem of Brevinema_sp_NWS_MAG_00003_testmultiplegenomes (TheMEMOLab/SalmonMicrobialGenomeAtlas_SMGA), a genome-scale metabolic model of an organism or community that the file does not name. It holds 41 reactions and 17 genes.

1. Adenylate Kinase (ADK1), EC 2.7.4.3
   AMP + ATP ⇌ 2 ADP  (cytosol)
   Genes: Brevinema_sp._NWS_MAG_00003__testmultiplegenomes.RAST.CDS.143

2. adenylate kinase (Inorganic triphosphate) (ADK2), EC 2.7.4.3
   AMP + triphosphate(5-) ⇌ ADP + Diphosphate  (cytosol)
   Genes: Brevinema_sp._NWS_MAG_00003__testmultiplegenomes.RAST.CDS.143

3. ADPribose Diphosphatase (ADPRDP), EC 3.6.1.13
   ADPribose + H2O → AMP + 2 H+ + alpha-D-Ribose 5-phosphate  (cytosol)
   Genes: Brevinema_sp._NWS_MAG_00003__testmultiplegenomes.RAST.CDS.108

4. 3, 5-Bisphosphate Nucleotidase (BPNT), EC 3.1.3.7, 3.1.3.97
   H2O + adenosine 3,5-bismonophosphate(4-) → AMP + phosphate  (cytosol)

5. ATPcytidine 5-Phosphotransferase (CYTDK1), EC 2.7.1.213, 2.7.1.48
   ATP + Cytidine → ADP + CMP + H+  (cytosol)
   Genes: Brevinema_sp._NWS_MAG_00003__testmultiplegenomes.RAST.CDS.313

6. cytidine kinase (GTP) (CYTDK2), EC 2.7.1.213, 2.7.1.48
   Cytidine + GTP → CMP + GDP + H+  (cytosol)
   Genes: Brevinema_sp._NWS_MAG_00003__testmultiplegenomes.RAST.CDS.313

7. ITPcytidine 5-phosphotransferase (CYTDK3)
   Cytidine + ITP(3-) → CMP + H+ + IDP(3-)  (cytosol)
   Genes: Brevinema_sp._NWS_MAG_00003__testmultiplegenomes.RAST.CDS.313

8. Cytidylate Kinase (CMP) (CYTK1), EC 2.7.4.14, 2.7.4.25
   ATP + CMP ⇌ ADP + CDP  (cytosol)
   Genes: Brevinema_sp._NWS_MAG_00003__testmultiplegenomes.RAST.CDS.482

9. Ribonucleoside-Diphosphate Reductase (CDP) (RNDR3), EC 1.17.4.1
   CDP + Reduced thioredoxin → dCDP + H2O + Oxidized thioredoxin  (cytosol)
   Genes: Brevinema_sp._NWS_MAG_00003__testmultiplegenomes.RAST.CDS.848 or Brevinema_sp._NWS_MAG_00003__testmultiplegenomes.RAST.CDS.847

10. Cytidylate Kinase (dCMP) (CYTK2), EC 2.7.4.13, 2.7.4.14, 2.7.4.25
   ATP + dCMP ⇌ ADP + dCDP  (cytosol)
   Genes: Brevinema_sp._NWS_MAG_00003__testmultiplegenomes.RAST.CDS.482

11. Nucleoside-Diphosphate Kinase (ATP:dCDP) (NDPK7), EC 2.7.4.6
   ATP + dCDP ⇌ ADP + dCTP  (cytosol)

12. Deoxyguanylate Kinase (dGMP:ATP) (DGK1), EC 2.7.4.12, 2.7.4.13, 2.7.4.8
   ATP + dGMP ⇌ ADP + dGDP  (cytosol)
   Genes: Brevinema_sp._NWS_MAG_00003__testmultiplegenomes.RAST.CDS.556

13. Nucleoside-Diphosphate Kinase (ATP:dGDP) (NDPK5), EC 2.7.4.6
   ATP + dGDP ⇌ ADP + dGTP  (cytosol)

14. DTMP Kinase (DTMPK), EC 2.7.4.12, 2.7.4.13, 2.7.4.9
   ATP + dTMP → ADP + dTDP  (cytosol)
   Genes: Brevinema_sp._NWS_MAG_00003__testmultiplegenomes.RAST.CDS.894

15. Nucleoside-Diphosphate Kinase (ATP:dTDP) (NDPK4), EC 2.7.4.6
   ATP + dTDP ⇌ ADP + dTTP  (cytosol)

16. Deoxyuridine Phosphorylase (DURIPP), EC 2.4.2.1, 2.4.2.2, 2.4.2.3
   Deoxyuridine + phosphate ⇌ 2-Deoxy-D-ribose 1-phosphate + uracil  (cytosol)
   Genes: Brevinema_sp._NWS_MAG_00003__testmultiplegenomes.RAST.CDS.161

17. Nucleoside-Diphosphate Kinase (ATP:GDP) (NDPK1), EC 2.7.4.6
   ATP + GDP ⇌ ADP + GTP  (cytosol)

18. Nucleoside-Diphosphate Kinase (ATP:UDP) (NDPK2), EC 2.7.4.6
   ATP + UDP ⇌ ADP + UTP  (cytosol)

19. CTP Synthase (NH3) (CTPS1), EC 6.3.4.2
   ATP + Ammonium + UTP → ADP + CTP + 2 H+ + phosphate  (cytosol)
   Genes: Brevinema_sp._NWS_MAG_00003__testmultiplegenomes.RAST.CDS.546

20. UTPcytidine 5-phosphotransferase (CYTDK4)
   Cytidine + UTP → CMP + H+ + UDP  (cytosol)
   Genes: Brevinema_sp._NWS_MAG_00003__testmultiplegenomes.RAST.CDS.313

21. 5-Nucleotidase (dAMP) (NTD6), EC 3.1.3.5, 3.1.3.89
   dAMP(2-) + H2O → 2-deoxyadenosine + phosphate  (cytosol)
   Genes: Brevinema_sp._NWS_MAG_00003__testmultiplegenomes.RAST.CDS.196

22. 5-Nucleotidase (AMP) (NTD7), EC 3.1.3.5
   AMP + H2O → Adenosine + phosphate  (cytosol)
   Genes: Brevinema_sp._NWS_MAG_00003__testmultiplegenomes.RAST.CDS.196

23. Purine-Nucleoside Phosphorylase (Adenosine) (PUNP1), EC 2.4.2.1
   Adenosine + phosphate ⇌ Adenine + alpha-D-Ribose 1-phosphate  (cytosol)
   Genes: Brevinema_sp._NWS_MAG_00003__testmultiplegenomes.RAST.CDS.161

24. Purine-Nucleoside Phosphorylase (Xanthosine) (PUNP7), EC 2.4.2.-, 2.4.2.1
   phosphate + xanthosine ⇌ alpha-D-Ribose 1-phosphate + Xanthine  (cytosol)
   Genes: Brevinema_sp._NWS_MAG_00003__testmultiplegenomes.RAST.CDS.161

25. 5-Nucleotidase (dGMP) (NTD8), EC 3.1.3.5, 3.1.3.89
   dGMP + H2O → Deoxyguanosine + phosphate  (cytosol)
   Genes: Brevinema_sp._NWS_MAG_00003__testmultiplegenomes.RAST.CDS.196

26. nucleoside-triphosphatase (GTP) (NTP3), EC 3.6.1.15, 3.6.1.5, 3.6.5.1
   GTP + H2O → GDP + H+ + phosphate  (cytosol)
   Genes: Brevinema_sp._NWS_MAG_00003__testmultiplegenomes.RAST.CDS.338

27. Nucleoside Triphosphate Pyrophosphorylase (dITP) (NTPP10), EC 3.6.1.-, 3.6.1.66
   dITP(4-) + H2O → 2-deoxyinosine 5-phosphate(2-) + H+ + Diphosphate  (cytosol)
   Genes: Brevinema_sp._NWS_MAG_00003__testmultiplegenomes.RAST.CDS.352

28. Nucleoside Triphosphate Pyrophosphorylase (XTP) (NTPP11), EC 3.6.1.-, 3.6.1.66
   H2O + XTP → H+ + Diphosphate + Xanthosine 5-phosphate  (cytosol)
   Genes: Brevinema_sp._NWS_MAG_00003__testmultiplegenomes.RAST.CDS.352

29. GMP Synthase (GMPS2), EC 6.3.5.2
   ATP + L-glutamine + H2O + Xanthosine 5-phosphate → AMP + L-glutamate + GMP + 2 H+ + Diphosphate  (cytosol)
   Genes: Brevinema_sp._NWS_MAG_00003__testmultiplegenomes.RAST.CDS.1090 or Brevinema_sp._NWS_MAG_00003__testmultiplegenomes.RAST.CDS.1090

30. Guanylate Kinase (GMP:ATP) (GK1), EC 2.7.4.8
   ATP + GMP ⇌ ADP + GDP  (cytosol)
   Genes: Brevinema_sp._NWS_MAG_00003__testmultiplegenomes.RAST.CDS.556

31. guanylate kinase (GMPdATP) (GK2), EC 2.7.4.8
   dATP + GMP ⇌ dADP + GDP  (cytosol)
   Genes: Brevinema_sp._NWS_MAG_00003__testmultiplegenomes.RAST.CDS.556

32. ATP:AMP Phosphotransferase Ec:2.7.4.11 (r0345)
   ATP + dAMP(2-) ⇌ ADP + dADP  (cytosol)
   Genes: Brevinema_sp._NWS_MAG_00003__testmultiplegenomes.RAST.CDS.143

33. 5-Nucleotidase (GMP) (NTD9), EC 3.1.3.5
   GMP + H2O → Guanosine + phosphate  (cytosol)
   Genes: Brevinema_sp._NWS_MAG_00003__testmultiplegenomes.RAST.CDS.196

34. 5-Nucleotidase (XMP) (NTD10), EC 3.1.3.5
   H2O + Xanthosine 5-phosphate → phosphate + xanthosine  (cytosol)
   Genes: Brevinema_sp._NWS_MAG_00003__testmultiplegenomes.RAST.CDS.196

35. Nucleoside Triphosphate Pyrophosphorylase (ITP) (NTPP9), EC 3.6.1.-, 3.6.1.8, 3.6.1.9
   H2O + ITP(3-) → H+ + IMP + Diphosphate  (cytosol)
   Genes: Brevinema_sp._NWS_MAG_00003__testmultiplegenomes.RAST.CDS.352

36. IMP Dehydrogenase (IMPD), EC 1.1.1.205
   H2O + IMP + NAD+ → H+ + NADH + Xanthosine 5-phosphate  (cytosol)
   Genes: Brevinema_sp._NWS_MAG_00003__testmultiplegenomes.RAST.CDS.1089

37. Ribonucleoside-Diphosphate Reductase (ADP) (RNDR1), EC 1.17.4.1
   ADP + Reduced thioredoxin → dADP + H2O + Oxidized thioredoxin  (cytosol)
   Genes: Brevinema_sp._NWS_MAG_00003__testmultiplegenomes.RAST.CDS.848 or Brevinema_sp._NWS_MAG_00003__testmultiplegenomes.RAST.CDS.847

38. Ribonucleoside-Diphosphate Reductase (GDP) (RNDR2), EC 1.17.4.1
   GDP + Reduced thioredoxin → dGDP + H2O + Oxidized thioredoxin  (cytosol)
   Genes: Brevinema_sp._NWS_MAG_00003__testmultiplegenomes.RAST.CDS.973 or Brevinema_sp._NWS_MAG_00003__testmultiplegenomes.RAST.CDS.848 or Brevinema_sp._NWS_MAG_00003__testmultiplegenomes.RAST.CDS.847

39. Ribonucleoside-Diphosphate Reductase (UDP) (RNDR4), EC 1.17.4.1
   Reduced thioredoxin + UDP → dUDP + H2O + Oxidized thioredoxin  (cytosol)
   Genes: Brevinema_sp._NWS_MAG_00003__testmultiplegenomes.RAST.CDS.848 or Brevinema_sp._NWS_MAG_00003__testmultiplegenomes.RAST.CDS.847

40. ATP:dUMP Phosphotransferase (URIDK3)
   ATP + dUMP ⇌ ADP + dUDP  (cytosol)
   Genes: Brevinema_sp._NWS_MAG_00003__testmultiplegenomes.RAST.CDS.894

41. UMP Kinase (UMPK), EC 2.7.4.14, 2.7.4.22, 2.7.4.4
   ATP + UMP ⇌ ADP + UDP  (cytosol)
   Genes: Brevinema_sp._NWS_MAG_00003__testmultiplegenomes.RAST.CDS.97

Genes: Brevinema_sp._NWS_MAG_00003__testmultiplegenomes.RAST.CDS.143, Brevinema_sp._NWS_MAG_00003__testmultiplegenomes.RAST.CDS.108, Brevinema_sp._NWS_MAG_00003__testmultiplegenomes.RAST.CDS.546, Brevinema_sp._NWS_MAG_00003__testmultiplegenomes.RAST.CDS.313, Brevinema_sp._NWS_MAG_00003__testmultiplegenomes.RAST.CDS.482, Brevinema_sp._NWS_MAG_00003__testmultiplegenomes.RAST.CDS.556, Brevinema_sp._NWS_MAG_00003__testmultiplegenomes.RAST.CDS.894, Brevinema_sp._NWS_MAG_00003__testmultiplegenomes.RAST.CDS.161, Brevinema_sp._NWS_MAG_00003__testmultiplegenomes.RAST.CDS.1090, Brevinema_sp._NWS_MAG_00003__testmultiplegenomes.RAST.CDS.1089, Brevinema_sp._NWS_MAG_00003__testmultiplegenomes.RAST.CDS.196, Brevinema_sp._NWS_MAG_00003__testmultiplegenomes.RAST.CDS.338, Brevinema_sp._NWS_MAG_00003__testmultiplegenomes.RAST.CDS.352, Brevinema_sp._NWS_MAG_00003__testmultiplegenomes.RAST.CDS.848, Brevinema_sp._NWS_MAG_00003__testmultiplegenomes.RAST.CDS.847, Brevinema_sp._NWS_MAG_00003__testmultiplegenomes.RAST.CDS.973, Brevinema_sp._NWS_MAG_00003__testmultiplegenomes.RAST.CDS.97